Fatty acid degradation in Streptococcus suis SC070731
Subsystem of Path2Models BMID000000142208, a genome-scale metabolic model of Streptococcus suis SC070731. It holds 3 reactions and 3 genes.
The model assigns no subsystems; reactions are grouped by the KEGG pathway of their KEGG reaction, so a group may be only a fragment of its pathway. Arrows are two-way because the pipeline did not curate directions.

1. butanoyl-CoA:acetyl-CoA C-butanoyltransferase (MNXR343_i), EC 2.3.1.155, 2.3.1.16, 2.3.1.9
   CoA + 3-oxohexanoyl-CoA ⇌ acetyl-CoA(4-) + butanoyl-CoA  (intracellular)
   Genes: NJAUSS_1517

2. Acetyl-CoA:acetyl-CoA C-acetyltransferase (MNXR341_i), EC 2.3.1.16, 2.3.1.9
   CoA + acetoacetyl-CoA(4-) ⇌ 2 acetyl-CoA(4-)  (intracellular)
   Genes: NJAUSS_1517

3. primary_alcohol:NAD+ oxidoreductase (MNXR5765_i), EC 1.1.1.1, 1.1.1.71
   H(+) + NADH(2-) + aldehyde ⇌ NAD(+) + a primary alcohol  (intracellular)
   Genes: NJAUSS_0268 or NJAUSS_0269